results_no_weight_file (opencobra/cobratoolbox): Transport (part 29 of 50)
Organism: Escherichia coli str. K-12 substr. MG1655
14343 reactions.
The model file names no subsystems; reactions are grouped by the subsystem or pathway that their identifiers have in BiGG, VMH, KEGG or MetaCyc, so a group may be only a fragment of its pathway.

- dTDP 1-ester with (6R)-5,6-dihydro-4-hydroxy-6-methyl-5-oxo-2H-pyran [periplasm] <-> dTDP 1-ester with (6R)-5,6-dihydro-4-hydroxy-6-methyl-5-oxo-2H-pyran [cytosol]. Transport of-C11930 ([c] to[p]), no gene assigned.
- dTDP 1-ester with (6S)-5,6-dihydro-4-hydroxy-6-methyl-5-oxo-2H-pyran [extracellular space] <-> dTDP 1-ester with (6S)-5,6-dihydro-4-hydroxy-6-methyl-5-oxo-2H-pyran [cytosol]. Transport of-C11931 ([c] to[e]), no gene assigned.
- dTDP 1-ester with (6S)-5,6-dihydro-4-hydroxy-6-methyl-5-oxo-2H-pyran [periplasm] <-> dTDP 1-ester with (6S)-5,6-dihydro-4-hydroxy-6-methyl-5-oxo-2H-pyran [cytosol]. Transport of-C11931 ([c] to[p]), no gene assigned.
- dTDP 1-ester with 2,6-dideoxy-L-erythro-hexopyranos-3-ulose [extracellular space] <-> dTDP 1-ester with 2,6-dideoxy-L-erythro-hexopyranos-3-ulose [cytosol]. Transport of-C11932 ([c] to[e]), no gene assigned.
- dTDP 1-ester with 2,6-dideoxy-L-erythro-hexopyranos-3-ulose [periplasm] <-> dTDP 1-ester with 2,6-dideoxy-L-erythro-hexopyranos-3-ulose [cytosol]. Transport of-C11932 ([c] to[p]), no gene assigned.
- dTDP-D-mycaminose [extracellular space] <-> dTDP-D-mycaminose [cytosol]. Transport of-C11933 ([c] to[e]), no gene assigned.
- dTDP-D-mycaminose [periplasm] <-> dTDP-D-mycaminose [cytosol]. Transport of-C11933 ([c] to[p]), no gene assigned.
- 2-Hydroxy-4-isopropenylcyclohexane-1-carboxyl-CoA [extracellular space] <-> 2-Hydroxy-4-isopropenylcyclohexane-1-carboxyl-CoA [cytosol]. Transport of-C11934 ([c] to[e]), no gene assigned.
- 2-Hydroxy-4-isopropenylcyclohexane-1-carboxyl-CoA [periplasm] <-> 2-Hydroxy-4-isopropenylcyclohexane-1-carboxyl-CoA [cytosol]. Transport of-C11934 ([c] to[p]), no gene assigned.
- 4-Isopropenyl-2-oxy-cyclohexanecarboxyl-CoA [extracellular space] <-> 4-Isopropenyl-2-oxy-cyclohexanecarboxyl-CoA [cytosol]. Transport of-C11935 ([c] to[e]), no gene assigned.
- 4-Isopropenyl-2-oxy-cyclohexanecarboxyl-CoA [periplasm] <-> 4-Isopropenyl-2-oxy-cyclohexanecarboxyl-CoA [cytosol]. Transport of-C11935 ([c] to[p]), no gene assigned.
- 3-Isopropenylpimelyl-CoA [extracellular space] <-> 3-Isopropenylpimelyl-CoA [cytosol]. Transport of-C11936 ([c] to[e]), no gene assigned.
- 3-Isopropenylpimelyl-CoA [periplasm] <-> 3-Isopropenylpimelyl-CoA [cytosol]. Transport of-C11936 ([c] to[p]), no gene assigned.
- (1S,4R)-1-Hydroxy-2-oxolimonene [extracellular space] <-> (1S,4R)-1-Hydroxy-2-oxolimonene [cytosol]. Transport of-C11937 ([c] to[e]), no gene assigned.
- (1S,4R)-1-Hydroxy-2-oxolimonene [periplasm] <-> (1S,4R)-1-Hydroxy-2-oxolimonene [cytosol]. Transport of-C11937 ([c] to[p]), no gene assigned.
- Myrtenol [extracellular space] <-> Myrtenol [cytosol]. Transport of-C11938 ([c] to[e]), no gene assigned.
- Myrtenol [periplasm] <-> Myrtenol [cytosol]. Transport of-C11938 ([c] to[p]), no gene assigned.
- Myrtenal [extracellular space] <-> Myrtenal [cytosol]. Transport of-C11939 ([c] to[e]), no gene assigned.
- Myrtenal [periplasm] <-> Myrtenal [cytosol]. Transport of-C11939 ([c] to[p]), no gene assigned.
- Myrtenic acid [extracellular space] <-> Myrtenic acid [cytosol]. Transport of-C11940 ([c] to[e]), no gene assigned.
- Myrtenic acid [periplasm] <-> Myrtenic acid [cytosol]. Transport of-C11940 ([c] to[p]), no gene assigned.
- Pinocarveol [extracellular space] <-> Pinocarveol [cytosol]. Transport of-C11941 ([c] to[e]), no gene assigned.
- Pinocarveol [periplasm] <-> Pinocarveol [cytosol]. Transport of-C11941 ([c] to[p]), no gene assigned.
- trans-2-Methyl-5-isopropylhexa-2,5-dienal [extracellular space] <-> trans-2-Methyl-5-isopropylhexa-2,5-dienal [cytosol]. Transport of-C11942 ([c] to[e]), no gene assigned.
- trans-2-Methyl-5-isopropylhexa-2,5-dienal [periplasm] <-> trans-2-Methyl-5-isopropylhexa-2,5-dienal [cytosol]. Transport of-C11942 ([c] to[p]), no gene assigned.
- trans-2-Methyl-5-isopropylhexa-2,5-dienoic acid [extracellular space] <-> trans-2-Methyl-5-isopropylhexa-2,5-dienoic acid [cytosol]. Transport of-C11943 ([c] to[e]), no gene assigned.
- trans-2-Methyl-5-isopropylhexa-2,5-dienoic acid [periplasm] <-> trans-2-Methyl-5-isopropylhexa-2,5-dienoic acid [cytosol]. Transport of-C11943 ([c] to[p]), no gene assigned.
- cis-2-Methyl-5-isopropylhexa-2,5-dienoic acid [extracellular space] <-> cis-2-Methyl-5-isopropylhexa-2,5-dienoic acid [cytosol]. Transport of-C11944 ([c] to[e]), no gene assigned.
- cis-2-Methyl-5-isopropylhexa-2,5-dienoic acid [periplasm] <-> cis-2-Methyl-5-isopropylhexa-2,5-dienoic acid [cytosol]. Transport of-C11944 ([c] to[p]), no gene assigned.
- 2,6-Dimethyl-5-methylene-3-oxo-heptanoyl-CoA [extracellular space] <-> 2,6-Dimethyl-5-methylene-3-oxo-heptanoyl-CoA [cytosol]. Transport of-C11948 ([c] to[e]), no gene assigned.
- 2,6-Dimethyl-5-methylene-3-oxo-heptanoyl-CoA [periplasm] <-> 2,6-Dimethyl-5-methylene-3-oxo-heptanoyl-CoA [cytosol]. Transport of-C11948 ([c] to[p]), no gene assigned.
- 3-Isopropylbut-3-enoyl-CoA [extracellular space] <-> 3-Isopropylbut-3-enoyl-CoA [cytosol]. Transport of-C11949 ([c] to[e]), no gene assigned.
- 3-Isopropylbut-3-enoyl-CoA [periplasm] <-> 3-Isopropylbut-3-enoyl-CoA [cytosol]. Transport of-C11949 ([c] to[p]), no gene assigned.
- 3-Isopropylbut-3-enoic acid [extracellular space] <-> 3-Isopropylbut-3-enoic acid [cytosol]. Transport of-C11950 ([c] to[e]), no gene assigned.
- 3-Isopropylbut-3-enoic acid [periplasm] <-> 3-Isopropylbut-3-enoic acid [cytosol]. Transport of-C11950 ([c] to[p]), no gene assigned.
- (+)-cis-Isopulegone [extracellular space] <-> (+)-cis-Isopulegone [cytosol]. Transport of-C11951 ([c] to[e]), no gene assigned.
- (+)-cis-Isopulegone [periplasm] <-> (+)-cis-Isopulegone [cytosol]. Transport of-C11951 ([c] to[p]), no gene assigned.
- (+)-Isomenthone [extracellular space] <-> (+)-Isomenthone [cytosol]. Transport of-C11952 ([c] to[e]), no gene assigned.
- (+)-Isomenthone [periplasm] <-> (+)-Isomenthone [cytosol]. Transport of-C11952 ([c] to[p]), no gene assigned.
- 6,8a-Seco-6,8a-deoxy-5-oxoavermectin ''2b'' aglycone [extracellular space] <-> 6,8a-Seco-6,8a-deoxy-5-oxoavermectin ''2b'' aglycone [cytosol]. Transport of-C11953 ([c] to[e]), no gene assigned.
- 6,8a-Seco-6,8a-deoxy-5-oxoavermectin ''2b'' aglycone [periplasm] <-> 6,8a-Seco-6,8a-deoxy-5-oxoavermectin ''2b'' aglycone [cytosol]. Transport of-C11953 ([c] to[p]), no gene assigned.
- 5-Oxoavermectin ''2b'' aglycone [extracellular space] <-> 5-Oxoavermectin ''2b'' aglycone [cytosol]. Transport of-C11954 ([c] to[e]), no gene assigned.
- 5-Oxoavermectin ''2b'' aglycone [periplasm] <-> 5-Oxoavermectin ''2b'' aglycone [cytosol]. Transport of-C11954 ([c] to[p]), no gene assigned.
- Avermectin B2b aglycone [extracellular space] <-> Avermectin B2b aglycone [cytosol]. Transport of-C11955 ([c] to[e]), no gene assigned.
- Avermectin B2b aglycone [periplasm] <-> Avermectin B2b aglycone [cytosol]. Transport of-C11955 ([c] to[p]), no gene assigned.
- Avermectin A2b aglycone [extracellular space] <-> Avermectin A2b aglycone [cytosol]. Transport of-C11956 ([c] to[e]), no gene assigned.
- Avermectin A2b aglycone [periplasm] <-> Avermectin A2b aglycone [cytosol]. Transport of-C11956 ([c] to[p]), no gene assigned.
- Avermectin B2b monosaccharide [extracellular space] <-> Avermectin B2b monosaccharide [cytosol]. Transport of-C11957 ([c] to[e]), no gene assigned.
- Avermectin B2b monosaccharide [periplasm] <-> Avermectin B2b monosaccharide [cytosol]. Transport of-C11957 ([c] to[p]), no gene assigned.
- Avermectin A2b monosaccharide [extracellular space] <-> Avermectin A2b monosaccharide [cytosol]. Transport of-C11958 ([c] to[e]), no gene assigned.
- Avermectin A2b monosaccharide [periplasm] <-> Avermectin A2b monosaccharide [cytosol]. Transport of-C11958 ([c] to[p]), no gene assigned.
- Avermectin B2b [extracellular space] <-> Avermectin B2b [cytosol]. Transport of-C11959 ([c] to[e]), no gene assigned.
- Avermectin B2b [periplasm] <-> Avermectin B2b [cytosol]. Transport of-C11959 ([c] to[p]), no gene assigned.
- Avermectin A2b [extracellular space] <-> Avermectin A2b [cytosol]. Transport of-C11960 ([c] to[e]), no gene assigned.
- Avermectin A2b [periplasm] <-> Avermectin A2b [cytosol]. Transport of-C11960 ([c] to[p]), no gene assigned.
- 6,8a-Seco-6,8a-deoxy-5-oxoavermectin ''1b'' aglycone [extracellular space] <-> 6,8a-Seco-6,8a-deoxy-5-oxoavermectin ''1b'' aglycone [cytosol]. Transport of-C11961 ([c] to[e]), no gene assigned.
- 6,8a-Seco-6,8a-deoxy-5-oxoavermectin ''1b'' aglycone [periplasm] <-> 6,8a-Seco-6,8a-deoxy-5-oxoavermectin ''1b'' aglycone [cytosol]. Transport of-C11961 ([c] to[p]), no gene assigned.
- 5-Oxoavermectin ''1b'' aglycone [extracellular space] <-> 5-Oxoavermectin ''1b'' aglycone [cytosol]. Transport of-C11962 ([c] to[e]), no gene assigned.
- 5-Oxoavermectin ''1b'' aglycone [periplasm] <-> 5-Oxoavermectin ''1b'' aglycone [cytosol]. Transport of-C11962 ([c] to[p]), no gene assigned.
- Avermectin B1b aglycone [extracellular space] <-> Avermectin B1b aglycone [cytosol]. Transport of-C11963 ([c] to[e]), no gene assigned.
- Avermectin B1b aglycone [periplasm] <-> Avermectin B1b aglycone [cytosol]. Transport of-C11963 ([c] to[p]), no gene assigned.
- Avermectin A1b aglycone [extracellular space] <-> Avermectin A1b aglycone [cytosol]. Transport of-C11964 ([c] to[e]), no gene assigned.
- Avermectin A1b aglycone [periplasm] <-> Avermectin A1b aglycone [cytosol]. Transport of-C11964 ([c] to[p]), no gene assigned.
- Avermectin B1b monosaccharide [extracellular space] <-> Avermectin B1b monosaccharide [cytosol]. Transport of-C11965 ([c] to[e]), no gene assigned.
- Avermectin B1b monosaccharide [periplasm] <-> Avermectin B1b monosaccharide [cytosol]. Transport of-C11965 ([c] to[p]), no gene assigned.
- Avermectin A1b monosaccharide [extracellular space] <-> Avermectin A1b monosaccharide [cytosol]. Transport of-C11966 ([c] to[e]), no gene assigned.
- Avermectin A1b monosaccharide [periplasm] <-> Avermectin A1b monosaccharide [cytosol]. Transport of-C11966 ([c] to[p]), no gene assigned.
- Avermectin B1b [extracellular space] <-> Avermectin B1b [cytosol]. Transport of-C11967 ([c] to[e]), no gene assigned.
- Avermectin B1b [periplasm] <-> Avermectin B1b [cytosol]. Transport of-C11967 ([c] to[p]), no gene assigned.
- Avermectin A1b [extracellular space] <-> Avermectin A1b [cytosol]. Transport of-C11968 ([c] to[e]), no gene assigned.
- Avermectin A1b [periplasm] <-> Avermectin A1b [cytosol]. Transport of-C11968 ([c] to[p]), no gene assigned.
- 6,8a-Seco-6,8a-deoxy-5-oxoavermectin ''2a'' aglycone [extracellular space] <-> 6,8a-Seco-6,8a-deoxy-5-oxoavermectin ''2a'' aglycone [cytosol]. Transport of-C11969 ([c] to[e]), no gene assigned.
- 6,8a-Seco-6,8a-deoxy-5-oxoavermectin ''2a'' aglycone [periplasm] <-> 6,8a-Seco-6,8a-deoxy-5-oxoavermectin ''2a'' aglycone [cytosol]. Transport of-C11969 ([c] to[p]), no gene assigned.
- 5-Oxoavermectin ''2a'' aglycone [extracellular space] <-> 5-Oxoavermectin ''2a'' aglycone [cytosol]. Transport of-C11970 ([c] to[e]), no gene assigned.
- 5-Oxoavermectin ''2a'' aglycone [periplasm] <-> 5-Oxoavermectin ''2a'' aglycone [cytosol]. Transport of-C11970 ([c] to[p]), no gene assigned.
- Avermectin B2a aglycone [extracellular space] <-> Avermectin B2a aglycone [cytosol]. Transport of-C11971 ([c] to[e]), no gene assigned.
- Avermectin B2a aglycone [periplasm] <-> Avermectin B2a aglycone [cytosol]. Transport of-C11971 ([c] to[p]), no gene assigned.
- Avermectin A2a aglycone [extracellular space] <-> Avermectin A2a aglycone [cytosol]. Transport of-C11972 ([c] to[e]), no gene assigned.
- Avermectin A2a aglycone [periplasm] <-> Avermectin A2a aglycone [cytosol]. Transport of-C11972 ([c] to[p]), no gene assigned.
- Avermectin B2a monosaccharide [extracellular space] <-> Avermectin B2a monosaccharide [cytosol]. Transport of-C11973 ([c] to[e]), no gene assigned.
- Avermectin B2a monosaccharide [periplasm] <-> Avermectin B2a monosaccharide [cytosol]. Transport of-C11973 ([c] to[p]), no gene assigned.
- Avermectin A2a monosaccharide [extracellular space] <-> Avermectin A2a monosaccharide [cytosol]. Transport of-C11974 ([c] to[e]), no gene assigned.
- Avermectin A2a monosaccharide [periplasm] <-> Avermectin A2a monosaccharide [cytosol]. Transport of-C11974 ([c] to[p]), no gene assigned.
- Avermectin B2a [extracellular space] <-> Avermectin B2a [cytosol]. Transport of-C11975 ([c] to[e]), no gene assigned.
- Avermectin B2a [periplasm] <-> Avermectin B2a [cytosol]. Transport of-C11975 ([c] to[p]), no gene assigned.
- Avermectin A2a [extracellular space] <-> Avermectin A2a [cytosol]. Transport of-C11976 ([c] to[e]), no gene assigned.
- Avermectin A2a [periplasm] <-> Avermectin A2a [cytosol]. Transport of-C11976 ([c] to[p]), no gene assigned.
- 6,8a-Seco-6,8a-deoxy-5-oxoavermectin ''1a'' aglycone [extracellular space] <-> 6,8a-Seco-6,8a-deoxy-5-oxoavermectin ''1a'' aglycone [cytosol]. Transport of-C11977 ([c] to[e]), no gene assigned.
- 6,8a-Seco-6,8a-deoxy-5-oxoavermectin ''1a'' aglycone [periplasm] <-> 6,8a-Seco-6,8a-deoxy-5-oxoavermectin ''1a'' aglycone [cytosol]. Transport of-C11977 ([c] to[p]), no gene assigned.
- 5-Oxoavermectin ''1a'' aglycone [extracellular space] <-> 5-Oxoavermectin ''1a'' aglycone [cytosol]. Transport of-C11978 ([c] to[e]), no gene assigned.
- 5-Oxoavermectin ''1a'' aglycone [periplasm] <-> 5-Oxoavermectin ''1a'' aglycone [cytosol]. Transport of-C11978 ([c] to[p]), no gene assigned.
- Avermectin B1a aglycone [extracellular space] <-> Avermectin B1a aglycone [cytosol]. Transport of-C11979 ([c] to[e]), no gene assigned.
- Avermectin B1a aglycone [periplasm] <-> Avermectin B1a aglycone [cytosol]. Transport of-C11979 ([c] to[p]), no gene assigned.
- Avermectin A1a aglycone [extracellular space] <-> Avermectin A1a aglycone [cytosol]. Transport of-C11980 ([c] to[e]), no gene assigned.
- Avermectin A1a aglycone [periplasm] <-> Avermectin A1a aglycone [cytosol]. Transport of-C11980 ([c] to[p]), no gene assigned.
- Avermectin B1a monosaccharide [extracellular space] <-> Avermectin B1a monosaccharide [cytosol]. Transport of-C11981 ([c] to[e]), no gene assigned.
- Avermectin B1a monosaccharide [periplasm] <-> Avermectin B1a monosaccharide [cytosol]. Transport of-C11981 ([c] to[p]), no gene assigned.
- Avermectin A1a monosaccharide [extracellular space] <-> Avermectin A1a monosaccharide [cytosol]. Transport of-C11982 ([c] to[e]), no gene assigned.
- Avermectin A1a monosaccharide [periplasm] <-> Avermectin A1a monosaccharide [cytosol]. Transport of-C11982 ([c] to[p]), no gene assigned.
- Avermectin B1a [extracellular space] <-> Avermectin B1a [cytosol]. Transport of-C11983 ([c] to[e]), no gene assigned.
- Avermectin B1a [periplasm] <-> Avermectin B1a [cytosol]. Transport of-C11983 ([c] to[p]), no gene assigned.
- Avermectin A1a [extracellular space] <-> Avermectin A1a [cytosol]. Transport of-C11984 ([c] to[e]), no gene assigned.
- Avermectin A1a [periplasm] <-> Avermectin A1a [cytosol]. Transport of-C11984 ([c] to[p]), no gene assigned.
- Megalomicin A [extracellular space] <-> Megalomicin A [cytosol]. Transport of-C11985 ([c] to[e]), no gene assigned.
- Megalomicin A [periplasm] <-> Megalomicin A [cytosol]. Transport of-C11985 ([c] to[p]), no gene assigned.
- Megalomicin B [extracellular space] <-> Megalomicin B [cytosol]. Transport of-C11986 ([c] to[e]), no gene assigned.
- Megalomicin B [periplasm] <-> Megalomicin B [cytosol]. Transport of-C11986 ([c] to[p]), no gene assigned.
- Megalomicin C1 [extracellular space] <-> Megalomicin C1 [cytosol]. Transport of-C11987 ([c] to[e]), no gene assigned.
- Megalomicin C1 [periplasm] <-> Megalomicin C1 [cytosol]. Transport of-C11987 ([c] to[p]), no gene assigned.
- Megalomicin C2 [extracellular space] <-> Megalomicin C2 [cytosol]. Transport of-C11988 ([c] to[e]), no gene assigned.
- Megalomicin C2 [periplasm] <-> Megalomicin C2 [cytosol]. Transport of-C11988 ([c] to[p]), no gene assigned.
- 8,8a-Deoxyoleandolide [extracellular space] <-> 8,8a-Deoxyoleandolide [cytosol]. Transport of-C11989 ([c] to[e]), no gene assigned.
- 8,8a-Deoxyoleandolide [periplasm] <-> 8,8a-Deoxyoleandolide [cytosol]. Transport of-C11989 ([c] to[p]), no gene assigned.
- Oleandolide [extracellular space] <-> Oleandolide [cytosol]. Transport of-C11990 ([c] to[e]), no gene assigned.
- Oleandolide [periplasm] <-> Oleandolide [cytosol]. Transport of-C11990 ([c] to[p]), no gene assigned.
- L-Olivosyl-oleandolide [extracellular space] <-> L-Olivosyl-oleandolide [cytosol]. Transport of-C11991 ([c] to[e]), no gene assigned.
- L-Olivosyl-oleandolide [periplasm] <-> L-Olivosyl-oleandolide [cytosol]. Transport of-C11991 ([c] to[p]), no gene assigned.
- L-Oleandrosyl-oleandolide [extracellular space] <-> L-Oleandrosyl-oleandolide [cytosol]. Transport of-C11992 ([c] to[e]), no gene assigned.
- L-Oleandrosyl-oleandolide [periplasm] <-> L-Oleandrosyl-oleandolide [cytosol]. Transport of-C11992 ([c] to[p]), no gene assigned.
- 10-Deoxymethynolide [extracellular space] <-> 10-Deoxymethynolide [cytosol]. Transport of-C11993 ([c] to[e]), no gene assigned.
- 10-Deoxymethynolide [periplasm] <-> 10-Deoxymethynolide [cytosol]. Transport of-C11993 ([c] to[p]), no gene assigned.
- YC-17 [extracellular space] <-> YC-17 [cytosol]. Transport of-C11994 ([c] to[e]), no gene assigned.
- YC-17 [periplasm] <-> YC-17 [cytosol]. Transport of-C11994 ([c] to[p]), no gene assigned.
- Neomethymycin [extracellular space] <-> Neomethymycin [cytosol]. Transport of-C11995 ([c] to[e]), no gene assigned.
- Neomethymycin [periplasm] <-> Neomethymycin [cytosol]. Transport of-C11995 ([c] to[p]), no gene assigned.
- Methymycin [extracellular space] <-> Methymycin [cytosol]. Transport of-C11996 ([c] to[e]), no gene assigned.
- Methymycin [periplasm] <-> Methymycin [cytosol]. Transport of-C11996 ([c] to[p]), no gene assigned.
- Narbonolide [extracellular space] <-> Narbonolide [cytosol]. Transport of-C11997 ([c] to[e]), no gene assigned.
- Narbonolide [periplasm] <-> Narbonolide [cytosol]. Transport of-C11997 ([c] to[p]), no gene assigned.
- Narbomycin [extracellular space] <-> Narbomycin [cytosol]. Transport of-C11998 ([c] to[e]), no gene assigned.
- Narbomycin [periplasm] <-> Narbomycin [cytosol]. Transport of-C11998 ([c] to[p]), no gene assigned.
- Pikromycin [extracellular space] <-> Pikromycin [cytosol]. Transport of-C11999 ([c] to[e]), no gene assigned.
- Pikromycin [periplasm] <-> Pikromycin [cytosol]. Transport of-C11999 ([c] to[p]), no gene assigned.
- Tylactone [extracellular space] <-> Tylactone [cytosol]. Transport of-C12000 ([c] to[e]), no gene assigned.
- Tylactone [periplasm] <-> Tylactone [cytosol]. Transport of-C12000 ([c] to[p]), no gene assigned.
- 5-O-beta-D-Mycaminosyltylactone [extracellular space] <-> 5-O-beta-D-Mycaminosyltylactone [cytosol]. Transport of-C12001 ([c] to[e]), no gene assigned.
- 5-O-beta-D-Mycaminosyltylactone [periplasm] <-> 5-O-beta-D-Mycaminosyltylactone [cytosol]. Transport of-C12001 ([c] to[p]), no gene assigned.
- 5-O-beta-D-Mycaminosyltylonolide [extracellular space] <-> 5-O-beta-D-Mycaminosyltylonolide [cytosol]. Transport of-C12002 ([c] to[e]), no gene assigned.
- 5-O-beta-D-Mycaminosyltylonolide [periplasm] <-> 5-O-beta-D-Mycaminosyltylonolide [cytosol]. Transport of-C12002 ([c] to[p]), no gene assigned.
- Demethyllactenocin [extracellular space] <-> Demethyllactenocin [cytosol]. Transport of-C12003 ([c] to[e]), no gene assigned.
- Demethyllactenocin [periplasm] <-> Demethyllactenocin [cytosol]. Transport of-C12003 ([c] to[p]), no gene assigned.
- 3,5-Dihydroxy-phenylglycine [extracellular space] <-> 3,5-Dihydroxy-phenylglycine [cytosol]. Transport of-C12026 ([c] to[e]), no gene assigned.
- 3,5-Dihydroxy-phenylglycine [periplasm] <-> 3,5-Dihydroxy-phenylglycine [cytosol]. Transport of-C12026 ([c] to[p]), no gene assigned.
- Clorobiocin [extracellular space] <-> Clorobiocin [cytosol]. Transport of-C12032 ([c] to[e]), no gene assigned.
- Clorobiocin [periplasm] <-> Clorobiocin [cytosol]. Transport of-C12032 ([c] to[p]), no gene assigned.
- Rifamycin [extracellular space] <-> Rifamycin [cytosol]. Transport of-C12044 ([c] to[e]), no gene assigned.
- Rifamycin [periplasm] <-> Rifamycin [cytosol]. Transport of-C12044 ([c] to[p]), no gene assigned.
- NSC 148945 [extracellular space] <-> NSC 148945 [cytosol]. Transport of-C12077 ([c] to[e]), no gene assigned.
- NSC 148945 [periplasm] <-> NSC 148945 [cytosol]. Transport of-C12077 ([c] to[p]), no gene assigned.
- (5Z,7E,9E,14Z,17Z)-Eicosapentaenoate [extracellular space] <-> (5Z,7E,9E,14Z,17Z)-Eicosapentaenoate [cytosol]. Transport of-C12083 ([c] to[e]), no gene assigned.
- (5Z,7E,9E,14Z,17Z)-Eicosapentaenoate [periplasm] <-> (5Z,7E,9E,14Z,17Z)-Eicosapentaenoate [cytosol]. Transport of-C12083 ([c] to[p]), no gene assigned.
- N-Methylanthraniloyl-CoA [extracellular space] <-> N-Methylanthraniloyl-CoA [cytosol]. Transport of-C12092 ([c] to[e]), no gene assigned.
- N-Methylanthraniloyl-CoA [periplasm] <-> N-Methylanthraniloyl-CoA [cytosol]. Transport of-C12092 ([c] to[p]), no gene assigned.
- 1,3-Dihydroxy-N-methylacridone [extracellular space] <-> 1,3-Dihydroxy-N-methylacridone [cytosol]. Transport of-C12093 ([c] to[e]), no gene assigned.
- 1,3-Dihydroxy-N-methylacridone [periplasm] <-> 1,3-Dihydroxy-N-methylacridone [cytosol]. Transport of-C12093 ([c] to[p]), no gene assigned.
- Cyanidin 3-O-(6-O-p-coumaroyl)glucoside [extracellular space] <-> Cyanidin 3-O-(6-O-p-coumaroyl)glucoside [cytosol]. Transport of-C12095 ([c] to[e]), no gene assigned.
- Cyanidin 3-O-(6-O-p-coumaroyl)glucoside [periplasm] <-> Cyanidin 3-O-(6-O-p-coumaroyl)glucoside [cytosol]. Transport of-C12095 ([c] to[p]), no gene assigned.
- Shisonin [extracellular space] <-> Shisonin [cytosol]. Transport of-C12096 ([c] to[e]), no gene assigned.
- Shisonin [periplasm] <-> Shisonin [cytosol]. Transport of-C12096 ([c] to[p]), no gene assigned.
- AminoDAHP [extracellular space] <-> AminoDAHP [cytosol]. Transport of-C12106 ([c] to[e]), no gene assigned.
- AminoDAHP [periplasm] <-> AminoDAHP [cytosol]. Transport of-C12106 ([c] to[p]), no gene assigned.
- AHBA [extracellular space] <-> AHBA [cytosol]. Transport of-C12107 ([c] to[e]), no gene assigned.
- AHBA [periplasm] <-> AHBA [cytosol]. Transport of-C12107 ([c] to[p]), no gene assigned.
- AminoDHS [extracellular space] <-> AminoDHS [cytosol]. Transport of-C12108 ([c] to[e]), no gene assigned.
- AminoDHS [periplasm] <-> AminoDHS [cytosol]. Transport of-C12108 ([c] to[p]), no gene assigned.
- AminoDHQ [extracellular space] <-> AminoDHQ [cytosol]. Transport of-C12109 ([c] to[e]), no gene assigned.
- AminoDHQ [periplasm] <-> AminoDHQ [cytosol]. Transport of-C12109 ([c] to[p]), no gene assigned.
- 3,4-AHBA [extracellular space] <-> 3,4-AHBA [cytosol]. Transport of-C12115 ([c] to[e]), no gene assigned.
- 3,4-AHBA [periplasm] <-> 3,4-AHBA [cytosol]. Transport of-C12115 ([c] to[p]), no gene assigned.
- 7,4'-Dihydroxyflavone [extracellular space] <-> 7,4'-Dihydroxyflavone [cytosol]. Transport of-C12123 ([c] to[e]), no gene assigned.
- 7,4'-Dihydroxyflavone [periplasm] <-> 7,4'-Dihydroxyflavone [cytosol]. Transport of-C12123 ([c] to[p]), no gene assigned.
- Apiforol [extracellular space] <-> Apiforol [cytosol]. Transport of-C12124 ([c] to[e]), no gene assigned.
- Apiforol [periplasm] <-> Apiforol [cytosol]. Transport of-C12124 ([c] to[p]), no gene assigned.
- Isoformononetin [extracellular space] <-> Isoformononetin [cytosol]. Transport of-C12125 ([c] to[e]), no gene assigned.
- Isoformononetin [periplasm] <-> Isoformononetin [cytosol]. Transport of-C12125 ([c] to[p]), no gene assigned.
- Dihydroceramide [extracellular space] <-> Dihydroceramide [cytosol]. Transport of-C12126 ([c] to[e]), no gene assigned.
- Dihydroceramide [periplasm] <-> Dihydroceramide [cytosol]. Transport of-C12126 ([c] to[p]), no gene assigned.
- (+)-Gallocatechin [extracellular space] <-> (+)-Gallocatechin [cytosol]. Transport of-C12127 ([c] to[e]), no gene assigned.
- (+)-Gallocatechin [periplasm] <-> (+)-Gallocatechin [cytosol]. Transport of-C12127 ([c] to[p]), no gene assigned.
- epi-Afzelechin [extracellular space] <-> epi-Afzelechin [cytosol]. Transport of-C12128 ([c] to[e]), no gene assigned.
- epi-Afzelechin [periplasm] <-> epi-Afzelechin [cytosol]. Transport of-C12128 ([c] to[p]), no gene assigned.
- 2'-Hydroxygenistein [extracellular space] <-> 2'-Hydroxygenistein [cytosol]. Transport of-C12134 ([c] to[e]), no gene assigned.
- 2'-Hydroxygenistein [periplasm] <-> 2'-Hydroxygenistein [cytosol]. Transport of-C12134 ([c] to[p]), no gene assigned.
- Dehydroferreirin [extracellular space] <-> Dehydroferreirin [cytosol]. Transport of-C12135 ([c] to[e]), no gene assigned.
- Dehydroferreirin [periplasm] <-> Dehydroferreirin [cytosol]. Transport of-C12135 ([c] to[p]), no gene assigned.
- (-)-Epigallocatechin [extracellular space] <-> (-)-Epigallocatechin [cytosol]. Transport of-C12136 ([c] to[e]), no gene assigned.
- (-)-Epigallocatechin [periplasm] <-> (-)-Epigallocatechin [cytosol]. Transport of-C12136 ([c] to[p]), no gene assigned.
- Pelargonidin 3-glucoside [extracellular space] <-> Pelargonidin 3-glucoside [cytosol]. Transport of-C12137 ([c] to[e]), no gene assigned.
- Pelargonidin 3-glucoside [periplasm] <-> Pelargonidin 3-glucoside [cytosol]. Transport of-C12137 ([c] to[p]), no gene assigned.
- Mirtillin [extracellular space] <-> Mirtillin [cytosol]. Transport of-C12138 ([c] to[e]), no gene assigned.
- Mirtillin [periplasm] <-> Mirtillin [cytosol]. Transport of-C12138 ([c] to[p]), no gene assigned.
- Petunidin 3-glucoside [extracellular space] <-> Petunidin 3-glucoside [cytosol]. Transport of-C12139 ([c] to[e]), no gene assigned.
- Petunidin 3-glucoside [periplasm] <-> Petunidin 3-glucoside [cytosol]. Transport of-C12139 ([c] to[p]), no gene assigned.
- Enin [extracellular space] <-> Enin [cytosol]. Transport of-C12140 ([c] to[e]), no gene assigned.
- Enin [periplasm] <-> Enin [cytosol]. Transport of-C12140 ([c] to[p]), no gene assigned.
- Peonidin-3-glucoside [extracellular space] <-> Peonidin-3-glucoside [cytosol]. Transport of-C12141 ([c] to[e]), no gene assigned.
- Peonidin-3-glucoside [periplasm] <-> Peonidin-3-glucoside [cytosol]. Transport of-C12141 ([c] to[p]), no gene assigned.
- Vetispiradiene [extracellular space] <-> Vetispiradiene [cytosol]. Transport of-C12142 ([c] to[e]), no gene assigned.
- Vetispiradiene [periplasm] <-> Vetispiradiene [cytosol]. Transport of-C12142 ([c] to[p]), no gene assigned.
- Phytosphingosine [extracellular space] <-> Phytosphingosine [cytosol]. Transport of-C12144 ([c] to[e]), no gene assigned.
- Phytosphingosine [periplasm] <-> Phytosphingosine [cytosol]. Transport of-C12144 ([c] to[p]), no gene assigned.
- Ceramide II [extracellular space] <-> Ceramide II [cytosol]. Transport of-C12145 ([c] to[e]), no gene assigned.
- Ceramide II [periplasm] <-> Ceramide II [cytosol]. Transport of-C12145 ([c] to[p]), no gene assigned.
- C26-CoA [extracellular space] <-> C26-CoA [cytosol]. Transport of-C12146 ([c] to[e]), no gene assigned.
- C26-CoA [periplasm] <-> C26-CoA [cytosol]. Transport of-C12146 ([c] to[p]), no gene assigned.
- Crinine [extracellular space] <-> Crinine [cytosol]. Transport of-C12162 ([c] to[e]), no gene assigned.
- Crinine [periplasm] <-> Crinine [cytosol]. Transport of-C12162 ([c] to[p]), no gene assigned.
- Norgalanthamine [extracellular space] <-> Norgalanthamine [cytosol]. Transport of-C12173 ([c] to[e]), no gene assigned.
- Norgalanthamine [periplasm] <-> Norgalanthamine [cytosol]. Transport of-C12173 ([c] to[p]), no gene assigned.
- Proansamycin X [extracellular space] <-> Proansamycin X [cytosol]. Transport of-C12176 ([c] to[e]), no gene assigned.
- Proansamycin X [periplasm] <-> Proansamycin X [cytosol]. Transport of-C12176 ([c] to[p]), no gene assigned.
- 5-Hydroxyferuloyl-CoA [extracellular space] <-> 5-Hydroxyferuloyl-CoA [cytosol]. Transport of-C12203 ([c] to[e]), no gene assigned.
- 5-Hydroxyferuloyl-CoA [periplasm] <-> 5-Hydroxyferuloyl-CoA [cytosol]. Transport of-C12203 ([c] to[p]), no gene assigned.
- 5-Hydroxyconiferaldehyde [extracellular space] <-> 5-Hydroxyconiferaldehyde [cytosol]. Transport of-C12204 ([c] to[e]), no gene assigned.
- 5-Hydroxyconiferaldehyde [periplasm] <-> 5-Hydroxyconiferaldehyde [cytosol]. Transport of-C12204 ([c] to[p]), no gene assigned.
- 5-Hydroxyconiferyl alcohol [extracellular space] <-> 5-Hydroxyconiferyl alcohol [cytosol]. Transport of-C12205 ([c] to[e]), no gene assigned.
- 5-Hydroxyconiferyl alcohol [periplasm] <-> 5-Hydroxyconiferyl alcohol [cytosol]. Transport of-C12205 ([c] to[p]), no gene assigned.
- Caffeyl alcohol [extracellular space] <-> Caffeyl alcohol [cytosol]. Transport of-C12206 ([c] to[e]), no gene assigned.
- Caffeyl alcohol [periplasm] <-> Caffeyl alcohol [cytosol]. Transport of-C12206 ([c] to[p]), no gene assigned.
- p-Coumaroyl quinic acid [extracellular space] <-> p-Coumaroyl quinic acid [cytosol]. Transport of-C12208 ([c] to[e]), no gene assigned.
- p-Coumaroyl quinic acid [periplasm] <-> p-Coumaroyl quinic acid [cytosol]. Transport of-C12208 ([c] to[p]), no gene assigned.
- UDP-3-ketoglucose [extracellular space] <-> UDP-3-ketoglucose [cytosol]. Transport of-C12210 ([c] to[e]), no gene assigned.
- UDP-3-ketoglucose [periplasm] <-> UDP-3-ketoglucose [cytosol]. Transport of-C12210 ([c] to[p]), no gene assigned.
- UDP-kanosamine [extracellular space] <-> UDP-kanosamine [cytosol]. Transport of-C12211 ([c] to[e]), no gene assigned.
- UDP-kanosamine [periplasm] <-> UDP-kanosamine [cytosol]. Transport of-C12211 ([c] to[p]), no gene assigned.
- Kanosamine [extracellular space] <-> Kanosamine [cytosol]. Transport of-C12212 ([c] to[e]), no gene assigned.
- Kanosamine [periplasm] <-> Kanosamine [cytosol]. Transport of-C12212 ([c] to[p]), no gene assigned.
- Kanosamine 6-phosphate [extracellular space] <-> Kanosamine 6-phosphate [cytosol]. Transport of-C12213 ([c] to[e]), no gene assigned.
- Kanosamine 6-phosphate [periplasm] <-> Kanosamine 6-phosphate [cytosol]. Transport of-C12213 ([c] to[p]), no gene assigned.
- Aminofructose 6-phosphate [extracellular space] <-> Aminofructose 6-phosphate [cytosol]. Transport of-C12214 ([c] to[e]), no gene assigned.
- Aminofructose 6-phosphate [periplasm] <-> Aminofructose 6-phosphate [cytosol]. Transport of-C12214 ([c] to[p]), no gene assigned.
- Iminoerythrose 4-phosphate [extracellular space] <-> Iminoerythrose 4-phosphate [cytosol]. Transport of-C12215 ([c] to[e]), no gene assigned.
- Iminoerythrose 4-phosphate [periplasm] <-> Iminoerythrose 4-phosphate [cytosol]. Transport of-C12215 ([c] to[p]), no gene assigned.
- Anhalamine [extracellular space] <-> Anhalamine [cytosol]. Transport of-C12231 ([c] to[e]), no gene assigned.
- Anhalamine [periplasm] <-> Anhalamine [cytosol]. Transport of-C12231 ([c] to[p]), no gene assigned.
- Protorifamycin I [extracellular space] <-> Protorifamycin I [cytosol]. Transport of-C12246 ([c] to[e]), no gene assigned.
- Protorifamycin I [periplasm] <-> Protorifamycin I [cytosol]. Transport of-C12246 ([c] to[p]), no gene assigned.
- Rifamycin W [extracellular space] <-> Rifamycin W [cytosol]. Transport of-C12247 ([c] to[e]), no gene assigned.
- Rifamycin W [periplasm] <-> Rifamycin W [cytosol]. Transport of-C12247 ([c] to[p]), no gene assigned.
- 5-Hydroxy-2-oxo-4-ureido-2,5-dihydro-1H-imidazole-5-carboxylate [extracellular space] <-> 5-Hydroxy-2-oxo-4-ureido-2,5-dihydro-1H-imidazole-5-carboxylate [cytosol]. Transport of-C12248 ([c] to[e]), no gene assigned.
- 5-Hydroxy-2-oxo-4-ureido-2,5-dihydro-1H-imidazole-5-carboxylate [periplasm] <-> 5-Hydroxy-2-oxo-4-ureido-2,5-dihydro-1H-imidazole-5-carboxylate [cytosol]. Transport of-C12248 ([c] to[p]), no gene assigned.
- Kaempferol 3-O-glucoside [extracellular space] <-> Kaempferol 3-O-glucoside [cytosol]. Transport of-C12249 ([c] to[e]), no gene assigned.
- Kaempferol 3-O-glucoside [periplasm] <-> Kaempferol 3-O-glucoside [cytosol]. Transport of-C12249 ([c] to[p]), no gene assigned.
- Gibberellin 44 [extracellular space] <-> Gibberellin 44 [cytosol]. Transport of-C12308 ([c] to[e]), no gene assigned.
- Gibberellin 44 [periplasm] <-> Gibberellin 44 [cytosol]. Transport of-C12308 ([c] to[p]), no gene assigned.
- Indolin-2-one [extracellular space] <-> Indolin-2-one [cytosol]. Transport of-C12312 ([c] to[e]), no gene assigned.
- Indolin-2-one [periplasm] <-> Indolin-2-one [cytosol]. Transport of-C12312 ([c] to[p]), no gene assigned.
- cis-Cyclohexane-1,2-diol [extracellular space] <-> cis-Cyclohexane-1,2-diol [cytosol]. Transport of-C12313 ([c] to[e]), no gene assigned.
- cis-Cyclohexane-1,2-diol [periplasm] <-> cis-Cyclohexane-1,2-diol [cytosol]. Transport of-C12313 ([c] to[p]), no gene assigned.
- 1-Oxa-2-oxo-3-hydroxycycloheptane [extracellular space] <-> 1-Oxa-2-oxo-3-hydroxycycloheptane [cytosol]. Transport of-C12314 ([c] to[e]), no gene assigned.
- 1-Oxa-2-oxo-3-hydroxycycloheptane [periplasm] <-> 1-Oxa-2-oxo-3-hydroxycycloheptane [cytosol]. Transport of-C12314 ([c] to[p]), no gene assigned.
- cis-Dihydroquercetin [extracellular space] <-> cis-Dihydroquercetin [cytosol]. Transport of-C12316 ([c] to[e]), no gene assigned.
- cis-Dihydroquercetin [periplasm] <-> cis-Dihydroquercetin [cytosol]. Transport of-C12316 ([c] to[p]), no gene assigned.
- D-Allothreonine [extracellular space] <-> D-Allothreonine [cytosol]. Transport of-C12317 ([c] to[e]), no gene assigned.
- D-Allothreonine [periplasm] <-> D-Allothreonine [cytosol]. Transport of-C12317 ([c] to[p]), no gene assigned.
- dTDP-3-amino-2,3,6-trideoxy-D-threo-hexopyranos-4-ulose [extracellular space] <-> dTDP-3-amino-2,3,6-trideoxy-D-threo-hexopyranos-4-ulose [cytosol]. Transport of-C12318 ([c] to[e]), no gene assigned.
- dTDP-3-amino-2,3,6-trideoxy-D-threo-hexopyranos-4-ulose [periplasm] <-> dTDP-3-amino-2,3,6-trideoxy-D-threo-hexopyranos-4-ulose [cytosol]. Transport of-C12318 ([c] to[p]), no gene assigned.
- dTDP-3-amino-2,3,6-trideoxy-C-methyl-D-erythro-hexopyranos-4-ulose [extracellular space] <-> dTDP-3-amino-2,3,6-trideoxy-C-methyl-D-erythro-hexopyranos-4-ulose [cytosol]. Transport of-C12319 ([c] to[e]), no gene assigned.
- dTDP-3-amino-2,3,6-trideoxy-C-methyl-D-erythro-hexopyranos-4-ulose [periplasm] <-> dTDP-3-amino-2,3,6-trideoxy-C-methyl-D-erythro-hexopyranos-4-ulose [cytosol]. Transport of-C12319 ([c] to[p]), no gene assigned.
- dTDP-L-4-oxovancosamine [extracellular space] <-> dTDP-L-4-oxovancosamine [cytosol]. Transport of-C12320 ([c] to[e]), no gene assigned.
- dTDP-L-4-oxovancosamine [periplasm] <-> dTDP-L-4-oxovancosamine [cytosol]. Transport of-C12320 ([c] to[p]), no gene assigned.
- dTDP-L-epivancosamine [extracellular space] <-> dTDP-L-epivancosamine [cytosol]. Transport of-C12321 ([c] to[e]), no gene assigned.
- dTDP-L-epivancosamine [periplasm] <-> dTDP-L-epivancosamine [cytosol]. Transport of-C12321 ([c] to[p]), no gene assigned.
- dTDP-L-vancosamine [extracellular space] <-> dTDP-L-vancosamine [cytosol]. Transport of-C12322 ([c] to[e]), no gene assigned.
- dTDP-L-vancosamine [periplasm] <-> dTDP-L-vancosamine [cytosol]. Transport of-C12322 ([c] to[p]), no gene assigned.
- L-4-Hydroxyphenylglycine [extracellular space] <-> L-4-Hydroxyphenylglycine [cytosol]. Transport of-C12323 ([c] to[e]), no gene assigned.
- L-4-Hydroxyphenylglycine [periplasm] <-> L-4-Hydroxyphenylglycine [cytosol]. Transport of-C12323 ([c] to[p]), no gene assigned.
- 3,5-Dihydroxyphenylacetyl-CoA [extracellular space] <-> 3,5-Dihydroxyphenylacetyl-CoA [cytosol]. Transport of-C12324 ([c] to[e]), no gene assigned.
- 3,5-Dihydroxyphenylacetyl-CoA [periplasm] <-> 3,5-Dihydroxyphenylacetyl-CoA [cytosol]. Transport of-C12324 ([c] to[p]), no gene assigned.
- 3,5-Dihydroxyphenylglyoxylate [extracellular space] <-> 3,5-Dihydroxyphenylglyoxylate [cytosol]. Transport of-C12325 ([c] to[e]), no gene assigned.
- 3,5-Dihydroxyphenylglyoxylate [periplasm] <-> 3,5-Dihydroxyphenylglyoxylate [cytosol]. Transport of-C12325 ([c] to[p]), no gene assigned.
- Deoxyribose triphosphate [extracellular space] <-> Deoxyribose triphosphate [cytosol]. Transport of-C12347 ([c] to[e]), no gene assigned.
- Deoxyribose triphosphate [periplasm] <-> Deoxyribose triphosphate [cytosol]. Transport of-C12347 ([c] to[p]), no gene assigned.
- 3,5,7,9,11,13,15-Heptaoxo-hexadecanoyl-[acp] [extracellular space] <-> 3,5,7,9,11,13,15-Heptaoxo-hexadecanoyl-[acp] [cytosol]. Transport of-C12348 ([c] to[e]), no gene assigned.
- 3,5,7,9,11,13,15-Heptaoxo-hexadecanoyl-[acp] [periplasm] <-> 3,5,7,9,11,13,15-Heptaoxo-hexadecanoyl-[acp] [cytosol]. Transport of-C12348 ([c] to[p]), no gene assigned.
- 3,5,7,9,11,13,15-Heptaoxo-octadecanoyl-[acp] [extracellular space] <-> 3,5,7,9,11,13,15-Heptaoxo-octadecanoyl-[acp] [cytosol]. Transport of-C12350 ([c] to[e]), no gene assigned.
- 3,5,7,9,11,13,15-Heptaoxo-octadecanoyl-[acp] [periplasm] <-> 3,5,7,9,11,13,15-Heptaoxo-octadecanoyl-[acp] [cytosol]. Transport of-C12350 ([c] to[p]), no gene assigned.
- 3,5,7,9,11,13,15,17,19-Nonaoxo-eicosanoyl-[acp] [extracellular space] <-> 3,5,7,9,11,13,15,17,19-Nonaoxo-eicosanoyl-[acp] [cytosol]. Transport of-C12354 ([c] to[e]), no gene assigned.
- 3,5,7,9,11,13,15,17,19-Nonaoxo-eicosanoyl-[acp] [periplasm] <-> 3,5,7,9,11,13,15,17,19-Nonaoxo-eicosanoyl-[acp] [cytosol]. Transport of-C12354 ([c] to[p]), no gene assigned.
- 3,5,7,9,11,13,15,17,19-Nonaoxo-henicosanoyl-[acp] [extracellular space] <-> 3,5,7,9,11,13,15,17,19-Nonaoxo-henicosanoyl-[acp] [cytosol]. Transport of-C12355 ([c] to[e]), no gene assigned.
- 3,5,7,9,11,13,15,17,19-Nonaoxo-henicosanoyl-[acp] [periplasm] <-> 3,5,7,9,11,13,15,17,19-Nonaoxo-henicosanoyl-[acp] [cytosol]. Transport of-C12355 ([c] to[p]), no gene assigned.
- 3,5,7,9,11,13,15,17,19-Nonaoxo-docosanoyl-[acp] [extracellular space] <-> 3,5,7,9,11,13,15,17,19-Nonaoxo-docosanoyl-[acp] [cytosol]. Transport of-C12356 ([c] to[e]), no gene assigned.
- 3,5,7,9,11,13,15,17,19-Nonaoxo-docosanoyl-[acp] [periplasm] <-> 3,5,7,9,11,13,15,17,19-Nonaoxo-docosanoyl-[acp] [cytosol]. Transport of-C12356 ([c] to[p]), no gene assigned.
- Tetracenomycin F2 [extracellular space] <-> Tetracenomycin F2 [cytosol]. Transport of-C12366 ([c] to[e]), no gene assigned.